glycine biosynthesis II in Firmicutes bacterium CAG:240
Subsystem of 1263013.0 (lanl/friendlyNets), a genome-scale metabolic model of Firmicutes bacterium CAG:240. It holds 3 reactions.
The model file names no subsystems; reactions are grouped by the subsystem or pathway that their identifiers have in BiGG, VMH, KEGG or MetaCyc, so a group may be only a fragment of its pathway.

- DIHYDROLIPOYL-GCVH + NAD → PROTEIN-LIPOYLLYSINE + NADH + H+ in the cytosol. RXN-8629 (EC 1.8.1.4), no gene assigned.
- Glycine + H+ + PROTEIN-LIPOYLLYSINE → CO2 + AMINOMETHYLDIHYDROLIPOYL-GCVH in the cytosol. glycine:H-protein-lipoyllysine oxidoreductase (decarboxylating, acceptor-amino-methylating) (EC 1.4.4.2), no gene assigned.
- AMINOMETHYLDIHYDROLIPOYL-GCVH + Tetrahydrofolate → NH3 + 5-10-Methylenetetrahydrofolate + DIHYDROLIPOYL-GCVH in the cytosol. [protein]-8-S-aminomethyldihydrolipoyllysine:tetrahydrofolate aminomethyltransferase (ammonia-forming) (EC 2.1.2.10), no gene assigned.